# ABC transporters - Salmonella enterica subsp. enterica serovar Typhimurium 798
KEGG pathway sef02010
Organism: Salmonella enterica subsp. enterica serovar Typhimurium 798 (Prokaryotes > Bacteria > Enterobacteria > Salmonella)
Derived from the reference map by orthology, which does not show that the pathway is active here.
Class: Environmental Information Processing > Membrane transport

The ATP-binding cassette (ABC) transporters form one of the largest known protein families, and are widespread in bacteria, archaea, and eukaryotes. They couple ATP hydrolysis to active transport of a wide variety of substrates such as ions, sugars, lipids, sterols, peptides, proteins, and drugs. The structure of a prokaryotic ABC transporter usually consists of three components; typically two integral membrane proteins each having six transmembrane segments, two peripheral proteins that bind and hydrolyze ATP, and a periplasmic (or lipoprotein) substrate-binding protein. Many of the genes for the three components form operons as in fact observed in many bacterial and archaeal genomes. On the other hand, in a typical eukaryotic ABC transporter, the membrane spanning protein and the ATP-binding protein are fused, forming a multi-domain protein with the membrane-spanning domain (MSD) and the nucleotide-binding domain (NBD).

## Interactions and regulation (reference wiring, genes placed by orthology)
Key: -> activation, -| inhibition, => induced expression, =| repressed expression, --- binding, -+- dissociation, ..> indirect effect, -/- lost interaction, ... state change.
Sulfate/Thiosulfate is linked to the complex of cysA + cysW + cysU + cysP (relation type not given)
Orthophosphate is linked to the complex of pstB + pstA + pstC + pstS (relation type not given)
L-Lysine/L-Arginine/L-Ornithine is linked to the complex of argT + hisQ + hisM + hisP (relation type not given)
L-Glutamine is linked to the complex of glnQ + glnP + glnH (relation type not given)
L-Histidine is linked to the complex of hisP + hisQ + hisM + hisJ (relation type not given)
Lipopolysaccharide is linked to the complex of UMN798_0782 [wzt] + UMN798_0781 [wzm] (relation type not given)
L-Arginine is linked to the complex of artP + artQ + artM + artI + artJ/UMN798_4713 [artJ] (relation type not given)
L-Glutamate/L-Aspartate is linked to the complex of gltL + gltJ + gltK + ybeJ (relation type not given)
Spermidine/Putrescine is linked to the complex of potA + potB + potC + potD (relation type not given)
Thiamine is linked to the complex of yabJ + yabK + tbpA (relation type not given)
Molybdate is linked to the complex of modF + modC + modB + modA/UMN798_3416 [modA] (relation type not given)
L-Cystine is linked to the complex of UMN798_2058 [tcyC] + yecS + fliY (relation type not given)
Lipoprotein is linked to the complex of UMN798_1265 [lolD] + UMN798_1264 [lolC_E_F]/UMN798_1266 [lolC_E_F] (relation type not given)
Putrescine is linked to the complex of potI + potG + potF + potH (relation type not given)
2-Aminoethylphosphonate is linked to the complex of phnV + phnT + phnS + phnU (relation type not given)
Lipopolysaccharide is linked to the complex of UMN798_3611 [lptB] + UMN798_4849 [lptG] + UMN798_4848 [lptF] (relation type not given)
Heme is linked to the complex of ccmA1 + ccmB1 + ccmC2 (relation type not given)
Maltose/Maltodextrin is linked to the complex of malK + malG + malF + malE (relation type not given)
Betaine/Choline/L-Proline is linked to the complex of proV + proW + proX (relation type not given)
Betaine/Choline/L-Proline is linked to the complex of yehX/UMN798_1554 [opuA] + yehW group (yehW, yehY, UMN798_1555 [opuBD], UMN798_1557 [opuBD]) + yehZ/UMN798_1556 [opuC] (relation type not given)
Galactose oligosaccharide/Cyclomaltodextrin/Maltodextrin is linked to malK (relation type not given)
L-Valine/L-Leucine/L-Isoleucine is linked to the complex of livF + livG + livM + livH + livK/livJ (relation type not given)
Mannitol/D-Sorbitol is linked to malK (relation type not given)
D-Methionine is linked to the complex of abc/sfbB + yaeE/sfbC + yaeC/sfbA (relation type not given)
Oligopeptide is linked to the complex of oppF + oppD + oppC + oppB + mppA/oppA (relation type not given)
Dipeptide/Heme/5-Aminolevulinate is linked to the complex of dppF + dppD + dppC + dppB + dppA (relation type not given)
alpha,alpha-Trehalose/Maltose is linked to malK (relation type not given)
Glutathione is linked to the complex of UMN798_0921 [gsiA] + yliD + yliC + yliB (relation type not given)
Phospholipid is linked to the complex of UMN798_3605 [mlaF] + UMN798_3604 [mlaE] + UMN798_3602 [mlaC] + UMN798_3603 [mlaD] + UMN798_3601 [mlaB] (relation type not given)
Vitamin B12 is linked to the complex of btuD + btuC + btuF (relation type not given)
Coelichelin/Fe-enterobactin is linked to the complex of fepB + fepD + fepC + fepG (relation type not given)
Fe(III)hydroxamate is linked to the complex of fhuD + fhuB + fhuC (relation type not given)
Zinc cation is linked to the complex of znuC + yebI + yebL (relation type not given)
Fe2+/Manganese is linked to the complex of sitB + sitD + sitC + sitA (relation type not given)
Methyl beta-D-galactoside is linked to the complex of mglA + mglC + mglB (relation type not given)
AI-2/D-Ribose/D-Xylose is linked to the complex of rbsA + rbsC + rbsB (relation type not given)
Cobalt ion is linked to the complex of cbiQ + cbiM + cbiO + cbiN (relation type not given)
Nickel is linked to the complex of cbiQ + cbiM + cbiO (relation type not given)
AI-2 is linked to the complex of UMN798_4417 [lsrA] + ydeZ + UMN798_4418 [lsrC] + UMN798_4420 [lsrB] (relation type not given)
Biotin is linked to the complex of UMN798_3341 [ecfT] + UMN798_3342 [ecfA1] + UMN798_3343 [ecfA2] (relation type not given)
sn-Glycerol 3-phosphate is linked to the complex of ugpC + ugpE + ugpA + ugpB (relation type not given)

## Genes
cysP (UMN798_2639): thiosulfate-binding protein precursor [K02048]
sbp (UMN798_4407): periplasmic sulfate binding protein [K23163]
cysU (UMN798_2638): sulfate transport system permease protein CysT [K02046]
cysW (UMN798_2637): sulfate transport system permease protein CysW [K02047]
cysA (UMN798_2636): sulfate transport ATP-binding protein CysA [K02045; EC 7.3.2.3]
modA (UMN798_0847): molybdate-binding periplasmic protein precursor [K02020]
UMN798_3416: hypothetical protein [K02020]
modB (UMN798_0848): molybdenum transport system permease protein ModB [K02018]
modC (UMN798_0849): molybdenum transport ATP-binding protein ModC [K02017; EC 7.3.2.5]
modF (UMN798_0844): putative molybdenum transport ATP-binding protein ModF (photorepair protein PhrA) [K05776]
tbpA (UMN798_0117): thiamine-binding periplasmic protein precursor [K02064]
yabK (UMN798_0116): putative ABC transporter integral membrane protein [K02063]
yabJ (UMN798_0115): putative ABC transporter [K02062; EC 7.6.2.15]
potD (UMN798_1269): spermidine/putrescine-binding periplasmic protein precursor [K11069]
potC (UMN798_1270): spermidine/putrescine transport system permease protein PotC [K11070]
potB (UMN798_1272): spermidine/putrescine transport system permease protein PotB [K11071]
potA (UMN798_1273): spermidine/putrescine transport ATP-binding protein PotA (ABC superfamily) [K11072; EC 7.6.2.11]
potF (UMN798_0953): putrescine-binding periplasmic protein precursor [K11073]
potI (UMN798_0956): putrescine transport system permease protein PotI [K11074]
potH (UMN798_0955): putrescine transport system permease protein PotH [K11075]
potG (UMN798_0954): putrescine transport ATP-binding protein PotG [K11076; EC 7.6.2.16]
phnS (UMN798_0472): putative periplasmic binding component of 2-aminoethylphosphonate transporter [K11081]
phnV (UMN798_0469): putative membrane component of 2-aminoethylphosphonate transporter [K11082]
phnU (UMN798_0470): putative membrane component of 2-aminoethylphosphonate transporter [K11083]
phnT (UMN798_0471): putative ATP-binding component of 2-aminoethylphosphonate transporter [K11084]
proX (UMN798_3054): glycine betaine-binding periplasmic protein precursor [K02002]
proW (UMN798_3053): glycine betaine/L-proline transport system permease protein P [K02001]
proV (UMN798_3052): glycine betaine/l-proline transport ATP-binding protein [K02000; EC 7.6.2.9]
UMN798_1556: putative ABC transporter periplasmic binding protein [K05845]
yehZ (UMN798_2337): putative periplasmic protein [K05845]
UMN798_1555: putative ABC transporter membrane protein [K05846]
UMN798_1557: putative ABC transporter membrane protein [K05846]
yehW (UMN798_2334): putative permease transmembrane component [K05846]
yehY (UMN798_2336): putative permease transmembrane component [K05846]
UMN798_1554: putative ABC transporter ATP/GTP-binding protein [K05847; EC 7.6.2.9]
yehX (UMN798_2335): ABC transporter ATP-binding protein [K05847; EC 7.6.2.9]
malE (UMN798_4587): periplasmic maltose-binding protein [K10108]
malF (UMN798_4586): maltose transport inner membrane protein [K10109]
malG (UMN798_4585): maltose transport inner membrane protein [K10110]
malK (UMN798_4588): maltose/maltodextrin transport ATP-binding protein [K10111; EC 7.5.2.-]
UMN798_3602: putative exported protein [K07323]
UMN798_3603: putative exported protein [K02067]
UMN798_3604: putative membrane protein [K02066]
UMN798_3601: putative anti-sigma factor antagonist [K07122]
UMN798_3605: putative ABC-transport protein, ATP-binding component [K02065]
rbsB (UMN798_4220): D-ribose-binding periplasmic protein [K10439]
rbsC (UMN798_4219): high affinity ribose transport protein [K10440]
rbsA (UMN798_4218): high affinity ribose transport protein [K10441; EC 7.5.2.7]
rbsD (UMN798_4217): high affinity ribose transport protein RbsD [K06726; EC 5.4.99.62]
mglB (UMN798_2364): D-galactose-binding periplasmic protein precursor [K10540]
mglC (UMN798_2362): galactoside transport system permease protein MglC [K10541]
mglA (UMN798_2363): galactoside transport atp-binding protein mgla [K10542; EC 7.5.2.11]
ugpB (UMN798_3861): glycerol-3-phosphate-binding periplasmic protein [K05813]
ugpA (UMN798_3860): glycerol-3-phosphate transport system permease protein [K05814]
ugpE (UMN798_3859): sn-Glycerol-3-phosphate transport system permease protein [K05815]
ugpC (UMN798_3858): sn-Glycerol-3-phosphate transport ATP-binding protein [K05816; EC 7.6.2.10]
pstS (UMN798_4192): periplasmic phosphate-binding protein [K02040]
pstC (UMN798_4191): phosphate transport system permease protein [K02037]
pstA (UMN798_4190): phosphate transport system permease protein [K02038]
pstB (UMN798_4189): phosphate transport ATP-binding protein [K02036; EC 7.3.2.1]
argT (UMN798_2541): lysine-arginine-ornithine-binding periplasmic protein precursor [K10013]
hisM (UMN798_2538): histidine transport system permease [K10015]
hisQ (UMN798_2539): histidine transport system permease protein [K10016]
hisP (UMN798_2537): histidine transport ATP-binding protein [K10017; EC 7.4.2.1]
hisJ (UMN798_2540): histidine-binding periplasmic protein [K10014]
glnH (UMN798_0898): glutamine-binding periplasmic protein precursor [K10036]
glnP (UMN798_0897): glutamine transport system permease protein GlnP [K10037]
glnQ (UMN798_0896): glutamine transport ATP-binding protein GlnQ [K10038; EC 7.4.2.1]
artJ (UMN798_0962): arginine-binding periplasmic protein 2 precursor [K09996]
UMN798_4713: putative arginine-binding periplasmic protein [K09996]
artI (UMN798_0965): arginine-binding periplasmic protein 1 precursor [K09997]
artM (UMN798_0963): arginine transport system permease protein ArtM [K09998]
artQ (UMN798_0964): arginine transport system permease protein ArtQ [K09999]
artP (UMN798_0966): arginine transport ATP-binding protein ArtP [K10000; EC 7.4.2.1]
ybeJ (UMN798_0719): ABC transporter periplasmic binding protein [K10001]
gltK (UMN798_0717): glutamate/aspartate transport system permease protein GltK [K10002]
gltJ (UMN798_0718): glutamate/aspartate transport system permease protein GltJ [K10003]
gltL (UMN798_0716): glutamate/aspartate transport ATP-binding protein GltL [K10004; EC 7.4.2.1]
fliY (UMN798_2061): cystine-binding periplasmic protein (FliY) [K02424]
yecS (UMN798_2059): putative ABC transporter membrane protein [K10009]
UMN798_2058: putative ABC-transport ATP-binding protein [K10010; EC 7.4.2.1]
livK (UMN798_3868): leucine-specific binding protein [K01999]
livJ (UMN798_3871): leu/ile/val/thr-binding protein [K01999]
livH (UMN798_3867): high-affinity branched-chain amino acid transport system permease protein [K01997]
livM (UMN798_3866): high-affinity branched-chain amino acid transport system permease protein [K01998]
livG (UMN798_3865): high-affinity branched-chain amino acid transport ATP-binding protein [K01995]
livF (UMN798_3864): high-affinity branched-chain amino acid transport ATP-binding protein [K01996]
yaeC (UMN798_0267): putative lipoprotein precursor [K02073]
sfbA (UMN798_0557): lipoprotein [K02073]
yaeE (UMN798_0268): putative ABC transporter permease protein [K02072]
sfbC (UMN798_0559): ABC transporter integral membrane protein [K02072]
abc (UMN798_0269): putative ABC transporter ATP-binding protein [K02071]
sfbB (UMN798_0558): ABC transporter ATP-binding protein [K02071]
mppA (UMN798_1764): periplasmic murein peptide-binding protein MppA [K15580]
oppA (UMN798_1839): periplasmic oligopeptide-binding protein precursor (OppA) [K15580]
oppB (UMN798_1838): oligopeptide transport system permease protein (OppB) [K15581]
oppC (UMN798_1837): oligopeptide transport system permease protein (OppC) [K15582]
oppD (UMN798_1836): oligopeptide transport ATP-binding protein (OppD) [K15583]
oppF (UMN798_1835): oligopeptide transport ATP-binding protein (OppF) [K10823]
dppA (UMN798_3940): periplasmic dipeptide transport protein precursor [K12368]
dppB (UMN798_3939): dipeptide transport system permease protein DppB [K12369]
dppC (UMN798_3938): dipeptide transport system permease protein DppC [K12370]
dppD (UMN798_3937): dipeptide transport ATP-binding protein DppD [K12371]
dppF (UMN798_3936): dipeptide transport ATP-binding protein DppF [K12372]
sapA (UMN798_1780): peptide transport periplasmic protein SapA precursor [K19226]
sapB (UMN798_1781): peptide transport system permease protein SapB [K19227]
sapC (UMN798_1782): peptide transport system permease protein SapC [K19228]
sapD (UMN798_1783): peptide transport system ATP-binding protein SapD [K19229]
sapF (UMN798_1784): peptide transport system ATP-binding protein SapF [K19230]
yliB (UMN798_0922): putative ABC transporter periplasmic binding protein [K13889]
yliC (UMN798_0923): putative ABC transporter permease protein [K13890]
yliD (UMN798_0924): putative ABC transporter permease protein [K13891]
UMN798_0921: putative ABC transporter ATP-binding protein [K13892]
yejA (UMN798_2394): putative transport system periplasmic binding protein [K13893]
yejB (UMN798_2395): putative binding-protein-dependent transporter [K13894]
yejE (UMN798_2396): putative binding-protein-dependent transporter [K13895]
yejF (UMN798_2397): putative ABC-transporter ATP-binding protein [K13896]
fepB (UMN798_0643): ferrienterobactin-binding periplasmic protein precursor [K23185]
fepD (UMN798_0641): ferric enterobactin transport protein FepD [K23186]
fepG (UMN798_0640): ferric enterobactin transport protein FepG [K23187]
fepC (UMN798_0639): ferric enterobactin transport ATP-binding protein FepC [K23188; EC 7.2.2.17, 7.2.2.-]
fhuD (UMN798_0214): ferrichrome-binding periplasmic protein precursor [K23227]
fhuB (UMN798_0215): ferrichrome transport protein FhuB precursor [K23228]
fhuC (UMN798_0213): ferrichrome transport ATP-binding protein FhuC [K10829; EC 7.2.2.16]
btuF (UMN798_0227): Vitamin B12 transport protein btuF precursor [K06858]
btuC (UMN798_1396): Vitamin B12 transport system permease protein btuC [K06073]
btuD (UMN798_1398): vitamin B12 ABC transport ATP-binding protein [K06074; EC 7.6.2.8]
yebL (UMN798_1993): high-affinity zinc uptake system periplasmic binding protein [K09815]
yebI (UMN798_1995): high-affinity zinc uptake system membrane protein [K09816]
znuC (UMN798_1994): high-affinity zinc uptake system ATP-binding protein [K09817; EC 7.2.2.20]
sitA (UMN798_3108): Iron transport protein, periplasmic-binding protein [K11604]
sitC (UMN798_3110): Iron transport protein, inner membrane component [K11605]
sitD (UMN798_3111): Iron transport protein, inner membrane component [K11606]
sitB (UMN798_3109): Iron transport protein, ATP-binding component [K11607]
cbiN (UMN798_2187): putative cobalt transport protein CbiN [K02009]
cbiM (UMN798_2188): cobalamin biosynthesis protein [K02007]
cbiQ (UMN798_2186): putative cobalt transport protein [K02008]
cbiO (UMN798_2185): putative cobalt transport ATP-binding protein [K02006]
UMN798_3341: putative membrane protein [K16785]
UMN798_3342: putative ABC-transport protein, ATP-binding component [K16786; EC 7.-.-.-]
UMN798_3343: putative ABC-transport protein, ATP-binding component [K16787; EC 7.-.-.-]
UMN798_4420: putative ABC transport protein, solute-binding component [K10555]
UMN798_4418: putative ABC transporter permease protein [K10556]
ydeZ (UMN798_4419): putative ABC transporter, membrane component [K10557]
UMN798_4417: putative ABC transporter ATP-binding protein [K10558]
UMN798_0781: O-antigen export system, permease protein [K09690]
UMN798_0782: ABC transporter domain protein [K09691; EC 7.5.2.14]
UMN798_1264: ABC transporter integral membrane subunit [K09808]
UMN798_1266: ABC transporter integral membrane subunit [K09808]
UMN798_1265: ABC transporter ATP-binding subunit [K09810; EC 7.6.2.-]
ccmD1 (UMN798_2433): protoheme transport protein D1 [K02196]
ccmD1 (UMN798_4148): protoheme transport protein D1 [K02196]
ccmC2 (UMN798_2434): protoheme transport protein [K02195]
ccmC2 (UMN798_4149): protoheme transport protein [K02195]
ccmB1 (UMN798_2435): protoheme transport protein B1 (cytochrome c-type biogenesis protein ccmB1) [K02194]
ccmB1 (UMN798_4150): protoheme transport protein B1 (cytochrome c-type biogenesis protein ccmB1) [K02194]
ccmA1 (UMN798_2436): protoheme exporter protein 1A [K02193; EC 7.6.2.5]
ccmA1 (UMN798_4151): protoheme exporter protein 1A [K02193; EC 7.6.2.5]
UMN798_4848: putative inner membrane protein [K07091]
UMN798_4849: putative inner membrane protein [K11720]
UMN798_3611: putative ABC transport protein, ATP-binding component [K06861; EC 7.5.2.5]
ftsX (UMN798_3873): cell division protein [K09811]
ftsE (UMN798_3874): cell division ATP-binding protein FtsE [K09812]
msbA (UMN798_1023): putative transport ATP-binding protein MsbA [K11085; EC 7.5.2.6]
mdlA (UMN798_0504): putative ABC transporter ATP-binding membrane protein [K18889]
mdlB (UMN798_0505): putative ABC transporter ATP-binding membrane protein [K18890]
iroC (UMN798_3010): putative ABC transporter protein [K18895]
UMN798_2911: putative type I secretion protein, ATP-binding protein [K12541]
siiF (UMN798_4620): putative type-1 secretion protein [K12541]
cydC (UMN798_0994): transport ATP-binding protein CydC [K16012]
cydD (UMN798_0995): transport ATP-binding protein CydD [K16013]
ybjZ (UMN798_0980): conserved hypothetical ABC transporter [K05685; EC 7.6.2.-]
yojI (UMN798_2445): putative ABC transporter ATP-binding protein [K06159]

## Compounds on the reference map, across all species
Orthophosphate; L-Glutamate; D-Glucose; Heme; Manganese; Glycine; Zinc cation; L-Alanine; L-Lysine; L-Aspartate; Glutathione; Sulfate; L-Arginine; L-Glutamine; L-Serine; Copper; L-Ornithine; L-Phenylalanine; Urea; Nitrite; Sucrose; sn-Glycerol 3-phosphate; D-Fructose; Oligopeptide; Dipeptide; Choline; Glycerol; Biotin; D-Ribose; L-Leucine; Putrescine; L-Histidine; myo-Inositol; N-Acetyl-D-glucosamine; L-Proline; L-Amino acid; D-Mannose; Cobalt ion; D-Xylose; L-Valine; Cellobiose; L-Threonine; Maltose; Adenosine; Lactose; Nitrate; Taurine; Riboflavin; L-Arabinose; HCO3-; Nickel; Inosine; Uridine; Spermidine; Thiosulfate; Deoxyguanosine; D-Galacturonate; Lipopolysaccharide; Thiamine; Xylitol; Guanosine; Mannitol; L-Isoleucine; 5-Aminolevulinate; Pectate; Cytidine; Carnitine; L-Cystine; Raffinose; Erythritol; Deoxyuridine; Deoxyadenosine; Betaine; D-Sorbitol; D-Methionine; Phospholipid; Deoxycytidine; Choline sulfate; Cyclomaltodextrin; alpha,alpha-Trehalose; Orthophosphoric monoester; Hydroxyproline; Inositol 1-phosphate; 4-Trimethylammoniobutanoate; 4-Amino-5-hydroxymethyl-2-methylpyrimidine; Sodium cation; Cyanate; D-Allose; Phthalate; Xylobiose; Bacitracin; Chitobiose; Nopaline; D-Rhamnose; Xanthosine; Lipoprotein; Maltotriose; Maltodextrin; Oleandomycin; Isomaltotriose; Digalacturonate; 2-Aminoethylphosphonate; Galactose oligosaccharide; Methyl beta-D-galactoside; (E)-4-(Trimethylammonio)but-2-enoate; Octopine; Ciprofloxacin; Melibiose; Deoxyinosine; Vitamin B12; Fe(III)hydroxamate; Fe(III)dicitrate; Fe-enterobactin; Molybdate; Norfloxacin; Capsular polysaccharide; Lipo-oligosaccharide; Teichoic acid; Hemine; Sparfloxacin; Moxifloxacin; Polymyxin B; Colistin sulfate; Fe2+; Fe3+; Alkanesulfonate; Coelichelin; AI-2; Mannopine; Nickel(2+); N-Formyl-4-amino-5-aminomethyl-2-methylpyrimidine; alpha-1,5-L-Arabinobiose; alpha-1,5-L-Arabinotriose; alpha-1,5-L-Arabinotetraose; Aldotetraouronic acid; Tungstate; D-Galactofuranose; S-Methyl-L-cysteine; Maltotetraose
